O-Antigen nucleotide sugar biosynthesis - Capnocytophaga sp. oral taxon 323
KEGG pathway col00541
Organism: Capnocytophaga sp. oral taxon 323 (Prokaryotes > Bacteria > Bacteroidota > Capnocytophaga)
Derived from the reference map by orthology, which does not show that the pathway is active here.
Class: Metabolism > Glycan biosynthesis and metabolism

[CMP-KDO biosynthesis, ribulose-5P => CMP-KDO (module M00063, complete in this genome)]
Step 1: D-Ribulose 5-phosphate <=> D-Arabinose 5-phosphate. D-Arabinose 5-phosphate <=> D-Ribulose 5-phosphate (R01530, EC 5.3.1.13). Catalysed by arabinose-5-phosphate isomerase: AM608_00815.
Step 2: D-Arabinose 5-phosphate => 3-Deoxy-D-manno-octulosonate 8-phosphate. 3-Deoxy-D-manno-octulosonate 8-phosphate + Orthophosphate <=> Phosphoenolpyruvate + D-Arabinose 5-phosphate + H2O (R03254, EC 2.5.1.55). Catalysed by 2-dehydro-3-deoxyphosphooctonate aldolase (KDO 8-P synthase): AM608_02820.
Step 3: 3-Deoxy-D-manno-octulosonate 8-phosphate => 3-Deoxy-D-manno-octulosonate. 3-Deoxy-D-manno-octulosonate 8-phosphate + H2O <=> 3-Deoxy-D-manno-octulosonate + Orthophosphate (R03350, EC 3.1.3.45). Catalysed by 3-deoxy-D-manno-octulosonate 8-phosphate phosphatase (KDO 8-P phosphatase): AM608_00450.
Step 4: 3-Deoxy-D-manno-octulosonate => CMP-3-deoxy-D-manno-octulosonate. CTP + 3-Deoxy-D-manno-octulosonate <=> Diphosphate + CMP-3-deoxy-D-manno-octulosonate (R03351, EC 2.7.7.38). Catalysed by 3-deoxy-manno-octulosonate cytidylyltransferase (CMP-KDO synthetase): AM608_03610.

[dTDP-L-Rha biosynthesis, Glc-1P => dTDP-L-Rha (module M00793, complete in this genome)]
Step 1: D-Glucose 1-phosphate => dTDP-glucose. dTTP + D-Glucose 1-phosphate <=> Diphosphate + dTDP-glucose (R02328, EC 2.7.7.24). Catalysed by glucose-1-phosphate thymidylyltransferase: AM608_03180.
Step 2: dTDP-glucose => dTDP-4-oxo-6-deoxy-D-glucose. dTDP-glucose <=> dTDP-4-oxo-6-deoxy-D-glucose + H2O (R06513, EC 4.2.1.46). Catalysed by dTDP-glucose 4,6-dehydratase: AM608_04640.
Step 3: dTDP-4-oxo-6-deoxy-D-glucose <=> dTDP-4-dehydro-beta-L-rhamnose (R06514, EC 5.1.3.13). Catalysed by dTDP-4-dehydrorhamnose 3,5-epimerase: AM608_09795.
Step 4: dTDP-4-dehydro-beta-L-rhamnose => dTDP-L-rhamnose. dTDP-L-rhamnose + NADP+ <=> dTDP-4-dehydro-beta-L-rhamnose + NADPH + H+ (R02777, EC 1.1.1.133). Catalysed by dTDP-4-dehydrorhamnose reductase: AM608_08965.

[UDP-GalNAcA biosynthesis, UDP-GlcNAc => UDP-GalNAcA (module M01036, partly present)]
Step 1: UDP-N-acetyl-alpha-D-glucosamine => UDP-N-acetyl-2-amino-2-deoxy-D-glucuronate. UDP-N-acetyl-alpha-D-glucosamine + 2 NAD+ + H2O <=> UDP-N-acetyl-2-amino-2-deoxy-D-glucuronate + 2 NADH + 2 H+ (R00421, EC 1.1.1.136). Catalysed by UDP-N-acetyl-D-glucosamine/UDP-N-acetyl-D-galactosamine dehydrogenase: AM608_09095.
Step 2: UDP-N-acetyl-2-amino-2-deoxy-D-glucuronate <=> UDP-N-acetyl-D-galactosaminuronic acid. Reaction R08706. No gene is listed for this step.
Step 3: From the substrate of step 1: UDP-N-acetyl-alpha-D-glucosamine => UDP-N-acetyl-D-galactosamine. Reaction R00418. No gene is listed for this step.
Step 4: UDP-N-acetyl-D-galactosamine => UDP-N-acetyl-D-galactosaminuronic acid. UDP-N-acetyl-D-galactosamine + 2 NAD+ + H2O <=> UDP-N-acetyl-D-galactosaminuronic acid + 2 NADH + 2 H+ (R06894, EC 1.1.1.-). Catalysed by UDP-N-acetyl-D-glucosamine/UDP-N-acetyl-D-galactosamine dehydrogenase: AM608_09095.

[CMP-Leg5Ac7Ac biosynthesis, UDP-BacNAc4NAc => CMP-Leg5Ac7Ac (module M01011, partly present)]
Step 1: UDP-N,N'-diacetylbacillosamine => 2,4-Diacetamido-2,4,6-trideoxy-D-mannopyranose. Reaction R10187. No gene is listed for this step.
Step 2: 2,4-Diacetamido-2,4,6-trideoxy-D-mannopyranose => N,N'-Diacetyllegionaminate. 2,4-Diacetamido-2,4,6-trideoxy-D-mannopyranose + Phosphoenolpyruvate + H2O <=> N,N'-Diacetyllegionaminate + Orthophosphate (R10304, EC 2.5.1.101). Catalysed by N,N'-diacetyllegionaminate synthase: AM608_07315.
Step 3: N,N'-Diacetyllegionaminate => CMP-N,N'-diacetyllegionaminate. CTP + N,N'-Diacetyllegionaminate <=> CMP-N,N'-diacetyllegionaminate + Diphosphate (R10182, EC 2.7.7.82). Catalysed by CMP-N,N'-diacetyllegionaminic acid synthase: AM608_07330.

[Further reactions]
- UDP-glucose => UDP-glucuronate. UDP-glucose + H2O + 2 NAD+ <=> UDP-glucuronate + 2 NADH + 2 H+ (R00286, EC 1.1.1.22). Catalysed by UDPglucose 6-dehydrogenase: AM608_07295.
- UDP-2-acetamido-2-deoxy-alpha-D-ribo-hex-3-uluronate => UDP-2-acetamido-3-amino-2,3-dideoxy-alpha-D-glucuronate. UDP-2-acetamido-2-deoxy-alpha-D-ribo-hex-3-uluronate + L-Glutamate <=> UDP-2-acetamido-3-amino-2,3-dideoxy-alpha-D-glucuronate + 2-Oxoglutarate (R10141, EC 2.6.1.98). Catalysed by UDP-2-acetamido-2-deoxy-ribo-hexuluronate aminotransferase: AM608_07505.
- D-Mannose 1-phosphate <=> GDP-mannose. GTP + D-Mannose 1-phosphate <=> Diphosphate + GDP-mannose (R00885, EC 2.7.7.13). Catalysed by mannose-1-phosphate guanylyltransferase: AM608_01890.
- N-Acetylneuraminate => N-Acetyl-D-mannosamine. N-Acetylneuraminate <=> N-Acetyl-D-mannosamine + Pyruvate (R01811, EC 4.1.3.3). Catalysed by N-acetylneuraminate lyase: AM608_02850.

[Modules complete in this genome]
- CMP-KDO biosynthesis, ribulose-5P => CMP-KDO (M00063)
- dTDP-L-Rha biosynthesis, Glc-1P => dTDP-L-Rha (M00793)
